Glycolysis/gluconeogenesis in Helicobacter pylori GAM260Bi
Subsystem of AGORA2 Helicobacter pylori GAM260Bi, a genome-scale metabolic model of Helicobacter pylori GAM260Bi, version 2.01. It holds 22 reactions and 20 genes.
Reactions are grouped by the subsystem they have in other AGORA2 strains.

1. alcohol dehydrogenase (ethanol) (ALCD2x), EC 1.1.1.1, 1.1.1.71
   Ethanol + NAD+ ⇌ Acetaldehyde + H+ + NADH  (cytoplasm)
   Genes: HMPREF1417_RS08920 or HMPREF1417_RS10135 or HMPREF1417_RS08920 or HMPREF1417_RS10135

2. Aldehyde Dehydrogenase (Acetaldehyde, NAD) (ALDD2x), EC 1.2.1.3, 1.2.1.5
   Acetaldehyde + H2O + NAD+ → Acetate + 2 H+ + NADH  (cytoplasm)
   Genes: WP_001953056.1

3. Enolase (ENO), EC 4.2.1.11
   D-Glycerate 2-phosphate ⇌ H2O + Phosphoenolpyruvate  (cytoplasm)
   Genes: 1159045.3.778_3.peg

4. Fructose-Bisphosphate Aldolase (FBA), EC 4.1.2.13
   D-Fructose 1,6-bisphosphate ⇌ Dihydroxyacetone phosphate + Glyceraldehyde 3-phosphate  (cytoplasm)
   Genes: 1159045.3.799_5.peg

5. Triose-Phosphate Isomerase (TPI), EC 5.3.1.1
   Dihydroxyacetone phosphate ⇌ Glyceraldehyde 3-phosphate  (cytoplasm)
   Genes: 1159045.3.817_45.peg

6. Glyceraldehyde-3-Phosphate Dehydrogenase (GAPD), EC 1.2.1.12, 1.2.1.59
   Glyceraldehyde 3-phosphate + NAD+ + phosphate ⇌ 3-Phospho-D-glyceroyl phosphate + H+ + NADH  (cytoplasm)
   Genes: 1159045.3.1407_11.peg or 1159045.3.1636_11.peg

7. Diphosphoglyceromutase (DPGM), EC 5.4.2.4
   3-Phospho-D-glyceroyl phosphate ⇌ 2,3-bisphosphonato-D-glycerate(5-) + H+  (cytoplasm)
   Genes: HMPREF1417_RS05145

8. Phosphoglycerate Kinase (PGK), EC 2.7.2.3
   3-Phospho-D-glycerate + ATP ⇌ 3-Phospho-D-glyceroyl phosphate + ADP  (cytoplasm)
   Genes: 1159045.3.1635_30.peg

9. Fructose-Bisphosphatase (FBP), EC 3.1.3.11
   D-Fructose 1,6-bisphosphate + H2O → D-Fructose 6-phosphate + phosphate  (cytoplasm)
   Genes: 1159045.3.257_8.peg

10. beta-D-Glucose 6-phosphate ketol-isomerase (G6PI3), EC 5.3.1.9
   beta-D-glucose 6-phosphate ⇌ D-Fructose 6-phosphate  (cytoplasm)
   Genes: WP_001953356.1 or HMPREF1417_RS05650

11. Glucose-6-Phosphate Isomerase (PGI), EC 5.3.1.9
   D-Glucose 6-phosphate ⇌ D-Fructose 6-phosphate  (cytoplasm)
   Genes: 1159045.3.307_27.peg

12. Hexokinase (D-Glucose:ATP) (HEX1), EC 2.7.1.1, 2.7.1.2
   ATP + D-glucose → ADP + D-Glucose 6-phosphate + H+  (cytoplasm)
   Genes: WP_001953782.1 or HMPREF1417_RS08925

13. alpha-D-Glucose 6-phosphate ketol-isomerase (G6PI), EC 5.3.1.9
   D-Glucose 6-phosphate ⇌ beta-D-glucose 6-phosphate  (cytoplasm)
   Genes: HMPREF1417_RS05650 or WP_001953356.1

14. Phosphoglucomutase (PGMT), EC 5.4.2.2, 5.4.2.5, 5.4.2.8
   D-Glucose 1-phosphate ⇌ D-Glucose 6-phosphate  (cytoplasm)
   Genes: HMPREF1417_RS05145

15. ATPD-glucose 6-phosphotransferase (HEXb), EC 2.7.1.1
   ATP + beta D-glucose → ADP + beta-D-glucose 6-phosphate + H+  (cytoplasm)
   Genes: HMPREF1417_RS08925 or WP_001953782.1

16. Phosphofructokinase (PFK_2), EC 2.7.1.11
   ATP + D-Tagatose 6-phosphate → ADP + H+ + D-Tagatose 1,6-biphosphate  (cytoplasm)
   Genes: WP_001953122.1

17. Phosphoglycerate Mutase (PGM), EC 5.4.2.1, 5.4.2.11, 5.4.2.12
   D-Glycerate 2-phosphate ⇌ 3-Phospho-D-glycerate  (cytoplasm)
   Genes: 1159045.3.131_34.peg

18. phosphoenolpyruvate synthase (PPS), EC 2.7.9.2
   ATP + H2O + Pyruvate → AMP + 2 H+ + Phosphoenolpyruvate + phosphate  (cytoplasm)
   Genes: WP_001953823.1 or HMPREF1417_RS09165

19. D-Glyceraldehyde:NAD+ Oxidoreductase Ec:1.2.1.3 (r0392)
   D-Glyceraldehyde + H2O + NAD+ ⇌ D-glycerate + 2 H+ + NADH  (cytoplasm)
   Genes: WP_001953056.1

20. pyruvate dehydrogenase (lipoamide) (PDHa), EC 1.2.4.1
   H+ + lipoamide + Pyruvate → S-Acetyldihydrolipoamide + CO2  (cytoplasm)

21. pyruvate dehydrogenase (dihydrolipoamide) reversible (PDHbr), EC 2.3.1.12
   S-Acetyldihydrolipoamide + CoA ⇌ Acetyl-CoA + dihydrolipoamide  (cytoplasm)

22. pyruvate dehydrogenase (dihydrolipoamide dehydrogenase) (PDHc), EC 1.8.1.4
   dihydrolipoamide + NAD+ → H+ + lipoamide + NADH  (cytoplasm)

Genes: HMPREF1417_RS08920, HMPREF1417_RS10135, WP_001953056.1, HMPREF1417_RS05145, 1159045.3.778_3.peg, 1159045.3.799_5.peg, 1159045.3.257_8.peg, HMPREF1417_RS05650, WP_001953356.1, 1159045.3.1407_11.peg, 1159045.3.1636_11.peg, WP_001953782.1, HMPREF1417_RS08925, WP_001953122.1, 1159045.3.307_27.peg, 1159045.3.1635_30.peg, 1159045.3.131_34.peg, WP_001953823.1, HMPREF1417_RS09165, 1159045.3.817_45.peg